One subsystem of Path2Models BMID000000140812, a genome-scale metabolic model of Tsukamurella paurometabola (strain ATCC 8368 / DSM 20162 / JCM 10117 / NBRC 16120 / NCTC 13040): 25 reactions and 25 genes.
The model assigns no subsystems; reactions are grouped by the KEGG pathway of their KEGG reaction, so a group may be only a fragment of its pathway. Arrows are two-way because the pipeline did not curate directions.

reaction | equation | compartment | EC | gene rule | PMID
dihydrofolate:NAD+ oxidoreductase | H(+) + NADH(2-) + folate ⇌ dihydrofolate(2-) + NAD(+) | intracellular | 1.5.1.3 | Tpau_1761 | -
5,6,7,8-tetrahydrofolate:NAD+ oxidoreductase | H(+) + NADH(2-) + dihydrofolate(2-) ⇌ (6S)-5,6,7,8-tetrahydrofolate + NAD(+) | intracellular | 1.5.1.3 | Tpau_1761 | -
5,6,7,8-tetrahydrofolate:NAD+ oxidoreductase | 2 H(+) + 2 NADH(2-) + folate ⇌ (6S)-5,6,7,8-tetrahydrofolate + 2 NAD(+) | intracellular | 1.5.1.3 | Tpau_1761 | -
5,6,7,8-tetrahydrofolate:NADP+ oxidoreductase | H(+) + dihydrofolate(2-) + NADPH ⇌ NADP(+) + (6S)-5,6,7,8-tetrahydrofolate | intracellular | 1.5.1.3 | Tpau_1761 or MetaCyc_GI2W_1778_MONOMER | -
dihydrofolate:NADP+ oxidoreductase | H(+) + NADPH + folate ⇌ dihydrofolate(2-) + NADP(+) | intracellular | 1.5.1.3 | Tpau_1761 | -
7,8-dihydropteroate:L-glutamate ligase (ADP-forming) | H(+) + dihydrofolate(2-) + ADP + phosphate ⇌ ATP + L-glutamate + 7,8-dihydropteroate | intracellular | 6.3.2.12, 6.3.2.17 | Tpau_1469 or MetaCyc_GI2W_1487_MONOMER | -
2-amino-4-hydroxy-6-hydroxymethyl-7,8-dihydropteridine-diphosphate:4-aminobenzoate 2-amino-4-hydroxydihydropteridine-6-methenyltransferase | 2-Amino-4-hydroxy-6-hydroxymethyl-7,8-dihydropteridine diphosphate + 4-aminobenzoate ⇌ diphosphate(3-) + 7,8-dihydropteroate | intracellular | 2.5.1.15 | Tpau_0561 or Tpau_1164 or MetaCyc_GI2W_565_MONOMER or MetaCyc_GI2W_1172_MONOMER | -
2-amino-4-hydroxy-6-hydroxymethyl-7,8-dihydropteridine:4-aminobenzoate 2-amino-4-hydroxydihydropteridine-6-methenyltransferase | H2O + 7,8-dihydropteroate ⇌ 4-aminobenzoate + 2-amino-6-(hydroxymethyl)-7,8-dihydropteridin-4-ol | intracellular | 2.5.1.15 | Tpau_0561 or Tpau_1164 | -
ATP:2-amino-4-hydroxy-6-hydroxymethyl-7,8-dihydropteridine 6'-pyrophosphotransferase | H(+) + 2-Amino-4-hydroxy-6-hydroxymethyl-7,8-dihydropteridine diphosphate + AMP ⇌ ATP + 2-amino-6-(hydroxymethyl)-7,8-dihydropteridin-4-ol | intracellular | 2.7.6.3 | Tpau_0563 or MetaCyc_GI2W_567_MONOMER | -
2-amino-4-hydroxy-6-(D-erythro-1,2,3-trihydroxypropyl)-7,8-dihydropteridine glycolaldehyde-lyase | 7,8-dihydroneopterin ⇌ glycolaldehyde + 2-amino-6-(hydroxymethyl)-7,8-dihydropteridin-4-ol | intracellular | 4.1.2.25 | Tpau_0562 or MetaCyc_GI2W_566_MONOMER | -
4-amino-4-deoxychorismate pyruvate-lyase | H(+) + pyruvate + 4-aminobenzoate ⇌ 4-amino-4-deoxychorismate(1-) | intracellular | 4.1.3.38 | Tpau_3571 or MetaCyc_GI2W_1997_MONOMER | -
chorismate:L-glutamine aminotransferase | chorismate(2-) + L-glutamine zwitterion ⇌ 4-amino-4-deoxychorismate(1-) + L-glutamate | intracellular | 2.6.1.85 | Tpau_0026 or Tpau_3238 or MetaCyc_GI2W_28_MONOMER or MetaCyc_GI2W_3274_MONOMER | -
Tetrahydrofolyl-[Glu](n):L-glutamate gamma-ligase (ADP-forming) | Tetrahydrofolyl-[Glu](n) + ATP + L-glutamate ⇌ Tetrahydrofolyl-[Glu](n) + ADP + phosphate | intracellular | 6.3.2.17 | Tpau_1469 | -
Tetrahydrofolate:L-glutamate gamma-ligase (ADP-forming) | ATP + (6S)-5,6,7,8-tetrahydrofolate + L-glutamate ⇌ a tetrahydrofolate-glutamate + ADP + phosphate | intracellular | 6.3.2.17 | Tpau_1469 | -
GTP 8,9-lyase (cyclic pyranopterin monophosphate-forming) | H2O + GTP ⇌ diphosphate(3-) + cyclic pyranopterin monophosphate hydrate | intracellular | 4.1.99.18 | Tpau_0817 or Tpau_0823 | -
R09395 | cyclic pyranopterin monophosphate hydrate + 2 a sulfur acceptor ⇌ Molybdopterin | intracellular | - | Tpau_0819 | -
R04638 | H2O + 7,8-dihydroneopterin 3'-triphosphate(4-) ⇌ H(+) + diphosphate(3-) + 7,8-dihydroneopterin 3'-phosphate(2-) | intracellular | 3.6.1.-, 3.6.1.n4 | - | -
R04621 | phosphate + 7,8-dihydroneopterin ⇌ 7,8-dihydroneopterin 3'-phosphate(2-) + H2O | intracellular | 3.6.1.- | - | -
5,6,7,8-tetrahydrofolate:NADP+ oxidoreductase | 2 H(+) + 2 NADPH + folate ⇌ 2 NADP(+) + (6S)-5,6,7,8-tetrahydrofolate | intracellular | 1.5.1.3 | Tpau_1761 | -
7-aminomethyl-7-carbaguanine:NADP+ oxidoreductase | 3 H(+) + 7-cyano-7-deazaguanine + 2 NADPH ⇌ 7-ammoniomethyl-7-deazaguanine + 2 NADP(+) | intracellular | 1.7.1.13 | - | -
2-Amino-4-hydroxy-6-(erythro-1,2,3-trihydroxypropyl) dihydropteridine triphosphate hydrolase | H(+) + H2O + 7,8-dihydroneopterin 3'-triphosphate(4-) ⇌ 2,5-Diamino-6-(5'-triphosphoryl-3',4'-trihydroxy-2'-oxopentyl)- amino-4-oxopyrimidine | intracellular | 3.5.4.16 | Tpau_0560 | -
2,5-Diaminopyrimidine nucleoside triphosphate mutase | H(+) + triaminopyrimidine triphosphate ⇌ 2,5-Diamino-6-(5'-triphosphoryl-3',4'-trihydroxy-2'-oxopentyl)- amino-4-oxopyrimidine | intracellular | 3.5.4.16 | Tpau_0560 | -
GTP 8,9-hydrolase | H(+) + H2O + GTP ⇌ Formamidopyrimidine nucleoside triphosphate | intracellular | 3.5.4.16 | Tpau_0560 | -
formamidopyrimidine nucleoside triphosphate amidohydrolase | H2O + Formamidopyrimidine nucleoside triphosphate ⇌ 2 H(+) + formate + triaminopyrimidine triphosphate | intracellular | 3.5.4.16 | Tpau_0560 | -
2-Amino-4-hydroxy-6-(erythro-1,2,3-trihydroxypropyl) dihydropteridine triphosphate phosphohydrolase (alkaline optimum) | 3 H2O + 7,8-dihydroneopterin 3'-triphosphate(4-) ⇌ 2 H(+) + 3 phosphate + 7,8-dihydroneopterin | intracellular | 3.1.3.1 | Tpau_1561 or Tpau_1735 or Tpau_4018 | -

Genes: Tpau_1761, MetaCyc_GI2W_1778_MONOMER, Tpau_0026, Tpau_3238, MetaCyc_GI2W_28_MONOMER, MetaCyc_GI2W_3274_MONOMER, Tpau_3571, MetaCyc_GI2W_1997_MONOMER, Tpau_1469, MetaCyc_GI2W_1487_MONOMER, Tpau_0561, Tpau_1164, MetaCyc_GI2W_565_MONOMER, MetaCyc_GI2W_1172_MONOMER, Tpau_0563, MetaCyc_GI2W_567_MONOMER, Tpau_0562, MetaCyc_GI2W_566_MONOMER, Tpau_0560, Tpau_1561, Tpau_1735, Tpau_4018, Tpau_0817, Tpau_0823, Tpau_0819

Subsystem: Folate biosynthesis